Pyrimidine metabolism in Staphylococcus sp. SM3655
Subsystem of 2807625.3 (emmamglass/PATHGENN), a genome-scale metabolic model of Staphylococcus sp. SM3655. It holds 70 reactions and 54 genes.
The model file names no subsystems; reactions are grouped by the subsystem or pathway that their identifiers have in BiGG, VMH, KEGG or MetaCyc, so a group may be only a fragment of its pathway.
The model names genes by KEGG entries, such as rhz:RHPLAN_37880. These are probably homologs, not this organism's own genes.

1. (Z)-3-ureidoacrylate-peracid amidohydrolase, EC 3.5.1.-, 3.5.1.110
   (2Z)-3-(carbamoylamino)prop-2-eneperoxoic acid + H2O <-> (2Z)-3-aminoprop-2-eneperoxoic acid + Carbamate + H+  (cytosol)
   Genes: rhz:RHPLAN_37880

2. Ureidoacrylate Amidohydrolase, EC 3.5.1.110
   (2Z)-3-(carbamoylamino)prop-2-enoate + H2O -> (2Z)-3-aminoprop-2-enoate + H+ + Carbamate  (cytosol)
   Genes: rhz:RHPLAN_37880

3. ATP:pseudouridine 5'-phosphotransferase, EC 2.7.1.83
   Pseudouridine + ATP <-> Pseudouridine 5'-phosphate + ADP + H+  (cytosol)
   Genes: sav:SAV0311

4. 5-ribosyluracil 5-phosphate synthetase, EC 3.2.-.-, 4.2.1.70
   Uracil + ribose-5-phosphate <-> H2O + Pseudouridine 5'-phosphate  (cytosol)
   Genes: sam:MW0289

5. 2',3'-Cyclic UMP 3'-nucleotidohydrolase, EC 3.1.4.16
   2',3'-Cyclic UMP + H2O <-> 3'-UMP + H+  (cytosol)
   Genes: nmk:CHR53_23625 or suf:SARLGA251_01190 or smus:C7J88_06165 or skl:C7J89_10895

6. 3'-nucleotidase (3'-UMP), EC 3.1.3.6
   H2O + 3'-UMP -> Phosphate + Uridine  (cytosol)
   Genes: nmk:CHR53_23625 or suf:SARLGA251_01190 or smus:C7J88_06165 or skl:C7J89_10895

7. ITP:uridine 5'-phosphotransferase, EC 2.7.1.48
   ITP + Uridine <-> IDP + H+ + UMP  (cytosol)
   Genes: dva:DAD186_15460 or sau:SA1439

8. ITP:cytidine 5'-phosphotransferase, EC 2.7.1.48
   ITP + Cytidine <-> CMP + H+ + IDP  (cytosol)
   Genes: dva:DAD186_15460 or sau:SA1439

9. Ump Kinase, EC 2.7.4.14, 2.7.4.22, 2.7.4.4
   ATP + H+ + UMP <-> UDP + ADP  (cytosol)
   Genes: sau:SA1101 or sau:SA1309

10. Rxnqt-4150, EC 3.1.3.5
   H2O + UMP -> Uridine + Phosphate  (cytosol)
   Genes: nmk:CHR53_23625 or pgin:FRZ67_10295 or smus:C7J88_06165 or sdp:NCTC12225_02140

11. dUTP:uridine 5'-phosphotransferase, EC 2.7.1.48
   Uridine + dUTP <-> H+ + UMP + dUDP  (cytosol)
   Genes: dva:DAD186_15460 or sau:SA1439

12. dGTP:uridine 5'-phosphotransferase, EC 2.7.1.48
   dGTP + Uridine <-> H+ + UMP + dGDP  (cytosol)
   Genes: dva:DAD186_15460 or sau:SA1439

13. GTP:uridine 5'-phosphotransferase, EC 2.7.1.48
   GTP + Uridine <-> GDP + H+ + UMP  (cytosol)
   Genes: dva:DAD186_15460 or sau:SA1439

14. UTP:uridine 5'-phosphotransferase, EC 2.7.1.48
   UTP + Uridine <-> UDP + H+ + UMP  (cytosol)
   Genes: dva:DAD186_15460 or sau:SA1439

15. dCTP:uridine 5'-phosphotransferase, EC 2.7.1.48
   Uridine + dCTP <-> H+ + UMP + dCDP  (cytosol)
   Genes: dva:DAD186_15460 or sau:SA1439

16. dTTP:uridine 5'-phosphotransferase, EC 2.7.1.48
   Uridine + TTP <-> H+ + UMP + dTDP  (cytosol)
   Genes: dva:DAD186_15460 or sau:SA1439

17. ATP:uridine 5'-phosphotransferase, EC 2.7.1.48
   ATP + Uridine <-> ADP + H+ + UMP  (cytosol)
   Genes: dva:DAD186_15460 or sau:SA1439

18. dATP:uridine 5'-phosphotransferase, EC 2.7.1.48
   dATP + Uridine <-> H+ + UMP + dADP  (cytosol)
   Genes: dva:DAD186_15460 or sau:SA1439

19. dATP:cytidine 5'-phosphotransferase, EC 2.7.1.48
   dATP + Cytidine <-> CMP + H+ + dADP  (cytosol)
   Genes: dva:DAD186_15460 or sau:SA1439

20. Thymidylate Kinase, EC 2.7.4.12, 2.7.4.13, 2.7.4.9
   ATP + H+ + dTMP <-> dTDP + ADP  (cytosol)
   Genes: sau:SA0440

21. dTTP:cytidine 5'-phosphotransferase, EC 2.7.1.48
   TTP + Cytidine <-> CMP + H+ + dTDP  (cytosol)
   Genes: dva:DAD186_15460 or sau:SA1439

22. Dtdp Phosphotransferase, EC 2.7.4.6
   ATP + dTDP <-> ADP + TTP  (cytosol)
   Genes: sau:SA1301

23. 2'-Deoxycytidine diphosphate:oxidized-thioredoxin 2'-oxidoreductase, EC 1.17.4.1
   CDP + trdrd <-> dCDP + H2O + trdox  (cytosol)
   Genes: sam:MW0693 or pzi:CWO85_01355 or sau:SA0687

24. Cytidylate Kinase, EC 2.7.4.14, 2.7.4.25
   ATP + H+ + dCMP <-> ADP + dCDP  (cytosol)
   Genes: sau:SA1309

25. dCTP:cytidine 5'-phosphotransferase, EC 2.7.1.48
   dCTP + Cytidine <-> CMP + H+ + dCDP  (cytosol)
   Genes: dva:DAD186_15460 or sau:SA1439

26. Dcdp Phosphotransferase, EC 2.7.4.6
   ATP + dCDP <-> ADP + dCTP  (cytosol)
   Genes: sau:SA1301

27. Thioredoxin Reductase (Nadph), EC 1.6.4.5, 1.8.1.9
   trdox + NADPH + H+ <-> trdrd + NADP  (cytosol)
   Genes: rpa:RPA3954 or tnr:Thena_0898 or msal:DSM43276_02439 or sau:SA0719 or myn:MyAD_13165 or sav:SAV1480 or fpf:DCC35_03125 or elm:ELI_0642 or sphz:E3D81_00260 or kyr:CVV65_01460

28. 2'-Deoxyuridine 5'-diphosphate:oxidized-thioredoxin, EC 1.17.4.1
   UDP + trdrd <-> dUDP + H2O + trdox  (cytosol)
   Genes: sam:MW0693 or pzi:CWO85_01355 or sau:SA0687

29. ATP:dUMP phosphotransferase, EC 2.7.4.4, 2.7.4.9
   ATP + H+ + dUMP <-> ADP + dUDP  (cytosol)
   Genes: sau:SA0440

30. dUTP:cytidine 5'-phosphotransferase, EC 2.7.1.48
   dUTP + Cytidine <-> CMP + H+ + dUDP  (cytosol)
   Genes: dva:DAD186_15460 or sau:SA1439

31. Dudp Phosphotransferase, EC 2.7.4.6
   ATP + dUDP <-> ADP + dUTP  (cytosol)
   Genes: sau:SA1301

32. Dutp Pyrophosphatase, EC 3.6.1.19, 3.6.1.23
   dUTP + H2O -> PPi + 2 H+ + dUMP  (cytosol)
   Genes: sam:MW1034 or sala:ESZ53_13140

33. ATP:deoxyuridine 5'-phosphotransferase, EC 2.7.1.21
   Deoxyuridine + ATP <-> dUMP + ADP + H+  (cytosol)
   Genes: sam:MW2043

34. Dcmp Aminohydrolase, EC 3.5.4.12
   H2O + H+ + dCMP <-> NH3 + dUMP  (cytosol)
   Genes: sau:SA1417

35. 5'-Nucleotidase (Dump), EC 3.1.3.5
   H2O + dUMP -> Phosphate + Deoxyuridine  (cytosol)
   Genes: nmk:CHR53_23625 or pgin:FRZ67_10295 or smus:C7J88_06165 or msq:BKP64_14525 or sdp:NCTC12225_02140

36. deoxyuridine:orthophosphate 2-deoxy-D-ribosyltransferase, EC 2.4.2.1, 2.4.2.23, 2.4.2.3
   Phosphate + Deoxyuridine <-> Uracil + deoxyribose-1-phosphate  (cytosol)
   Genes: sau:SA0131 or sau:SA1940 or sah:SaurJH1_2210

37. UMP diphosphorylase, EC 2.4.2.9
   Uracil + PRPP -> PPi + H+ + UMP  (cytosol)
   Genes: sau:SA1041 or sau:SA1914

38. Uridine:Phosphate Alpha-D-Ribosyltransferase, EC 2.4.2.2, 2.4.2.3
   Phosphate + Uridine <-> Uracil + Ribose 1-phosphate  (cytosol)
   Genes: sah:SaurJH1_2210

39. Cytidine:orthophosphate alpha-D-ribosyltransferase, EC 2.4.2.2
   Cytosine + Ribose 1-phosphate -> Phosphate + Cytidine  (cytosol)
   Genes: sah:SaurJH1_2210

40. UTP:cytidine 5'-phosphotransferase, EC 2.7.1.48
   UTP + Cytidine <-> UDP + CMP + H+  (cytosol)
   Genes: dva:DAD186_15460 or sau:SA1439

41. dGTP:cytidine 5'-phosphotransferase, EC 2.7.1.48
   dGTP + Cytidine <-> CMP + H+ + dGDP  (cytosol)
   Genes: dva:DAD186_15460 or sau:SA1439

42. ATP:cytidine 5'-phosphotransferase, EC 2.7.1.-, 2.7.1.213, 2.7.1.48
   ATP + Cytidine <-> ADP + CMP + H+  (cytosol)
   Genes: dva:DAD186_15460 or sau:SA1439

43. GTP:cytidine 5'-phosphotransferase, EC 2.7.1.-, 2.7.1.48
   GTP + Cytidine <-> GDP + CMP + H+  (cytosol)
   Genes: dva:DAD186_15460 or sau:SA1439

44. Cytidine Deaminase, EC 3.5.4.5
   H2O + H+ + Cytidine <-> NH3 + Uridine  (cytosol)
   Genes: sau:SA1397

45. Thymidine:Phosphate Deoxy-Alpha-D-Ribosyltransferase, EC 2.4.2.2, 2.4.2.4
   Phosphate + Thymidine <-> Thymine + deoxyribose-1-phosphate  (cytosol)
   Genes: sah:SaurJH1_2210

46. 5-Methylcytosine aminohydrolase, EC 3.5.4.1
   5-Methylcytosine + H2O + H+ <-> Thymine + NH3  (cytosol)
   Genes: sfa:Sfla_2548

47. Deoxycytidine aminohydrolase, EC 3.5.4.14, 3.5.4.5
   H2O + H+ + Deoxycytidine <-> NH3 + Deoxyuridine  (cytosol)
   Genes: sau:SA1397

48. 5,10-Methylenetetrahydrofolate:dUMP C-methyltransferase, EC 2.1.1.45
   5-10-Methylenetetrahydrofolate + dUMP -> dTMP + Dihydrofolate  (cytosol)
   Genes: sar:SAR1440

49. ATP:thymidine 5'-phosphotransferase, EC 2.7.1.21
   Thymidine + ATP <-> dTMP + ADP + H+  (cytosol)
   Genes: sam:MW2043

50. 5'-nucleotidase (dTMP), EC 3.1.3.35, 3.1.3.5
   H2O + dTMP -> Phosphate + Thymidine  (cytosol)
   Genes: nmk:CHR53_23625 or pgin:FRZ67_10295 or smus:C7J88_06165 or msq:BKP64_14525 or sdp:NCTC12225_02140

51. Cytidine-5'-Monophosphate Phosphohydrolase, EC 3.1.3.5, 3.1.3.91
   CMP + H2O -> Cytidine + Phosphate  (cytosol)
   Genes: nmk:CHR53_23625 or pgin:FRZ67_10295 or smus:C7J88_06165 or sdp:NCTC12225_02140

52. 2',3'-Cyclic CMP 3'-nucleotidohydrolase, EC 3.1.4.16
   2',3'-Cyclic CMP + H2O <-> 3'-CMP + H+  (cytosol)
   Genes: nmk:CHR53_23625 or suf:SARLGA251_01190 or smus:C7J88_06165 or skl:C7J89_10895

53. 3'-nucleotidase (3'-cMP), EC 3.1.3.6
   H2O + 3'-CMP -> Phosphate + Cytidine  (cytosol)
   Genes: nmk:CHR53_23625 or suf:SARLGA251_01190 or smus:C7J88_06165 or skl:C7J89_10895

54. CARBPSYN-RXN, EC 6.3.5.5
   H2O + 2 ATP + L-Glutamine + H2CO3 -> 2 ADP + Phosphate + L-Glutamate + 2 H+ + Carbamoylphosphate  (cytosol)
   Genes: sas:SAS1137 or sau:SA1045 or haxi:HAALTHF_04080n

55. ASPCARBTRANS-RXN, EC 2.1.3.2
   L-Aspartate + Carbamoylphosphate -> N-Carbamoyl-L-aspartate + Phosphate + H+  (cytosol)
   Genes: sau:SA1043

56. Dihydroorotase, EC 3.5.2.3
   H+ + N-Carbamoyl-L-aspartate <-> H2O + S-Dihydroorotate  (cytosol)
   Genes: sah:SaurJH1_1285

57. Dihydroorotate Dehydrogenase (Ambiguous), EC 1.3.3.1, 1.3.98.1
   S-Dihydroorotate + O2 -> H2O2 + Orotate  (cytosol)
   Genes: sac:SACOL2606

58. OPRT, EC 2.4.2.10
   Orotidylic acid + PPi + H+ <-> Orotate + PRPP  (cytosol)
   Genes: sau:SA1048

59. (S)-Dihydroorotate:Nad+ Oxidoreductase, EC 1.3.1.14, 1.3.3.2
   NAD + S-Dihydroorotate <-> NADH + H+ + Orotate  (cytosol)
   Genes: metz:METMT2_1214

60. Cytidylate Kinase, EC 2.7.4.14, 2.7.4.25
   ATP + CMP + H+ <-> ADP + CDP  (cytosol)
   Genes: sau:SA1309

61. ATP:CDP phosphotransferase, EC 2.7.4.6
   ATP + CDP <-> ADP + CTP  (cytosol)
   Genes: sau:SA1301

62. ATP:UDP phosphotransferase, EC 2.7.4.6
   ATP + UDP <-> ADP + UTP  (cytosol)
   Genes: sau:SA1301

63. CTP synthase, EC 6.3.4.2
   H2O + ATP + L-Glutamine + UTP -> ADP + Phosphate + L-Glutamate + CTP + 2 H+  (cytosol)
   Genes: sau:SA1929 or hhm:BN341_18130

64. Utp:Ammonia Ligase (Adp-Forming), EC 6.3.4.2
   ATP + NH3 + UTP -> ADP + Phosphate + CTP + 2 H+  (cytosol)
   Genes: sau:SA1929 or hhm:BN341_18130

65. Atp:2'-Deoxy-5-Hydroxymethylcytidine-5'-Diphosphate Phosphotransferase, EC 2.7.4.6
   2'-Deoxy-5-hydroxymethylcytidine-5'-diphosphate + ATP <-> 2'-Deoxy-5-hydroxymethylcytidine-5'-triphosphate + ADP  (cytosol)
   Genes: sau:SA1301

66. ODCase, EC 4.1.1.23
   H+ + Orotidylic acid -> CO2 + UMP  (cytosol)
   Genes: sac:SACOL1216

67. Cytosine aminohydrolase, EC 3.5.4.1
   H2O + H+ + Cytosine -> NH3 + Uracil  (cytosol)
   Genes: sfa:Sfla_2548

68. 3-Hydroxypropionate:Nadp+ Oxidoreductase, EC 1.1.1.-, 1.1.1.298
   Hydracrylic acid + NADP <-> NADPH + H+ + 3-Oxopropanoate  (cytosol)
   Genes: aev:EI546_11565

69. ATP:deoxycitidine 5'-phosphotransferase, EC 2.7.1.145, 2.7.1.74
   Deoxycytidine + ATP <-> dCMP + ADP + H+  (cytosol)
   Genes: sac:SACOL0603

70. 5'-Nucleotidase (Dcmp), EC 3.1.3.-, 3.1.3.5
   H2O + dCMP -> Phosphate + Deoxycytidine  (cytosol)
   Genes: nmk:CHR53_23625 or pgin:FRZ67_10295 or smus:C7J88_06165 or msq:BKP64_14525 or sdp:NCTC12225_02140